Exchange and demand reactions in Lacticaseibacillus rhamnosus
Subsystem of Lactobacillus rhamnosus strain Lrh13 (Tjmoutinho/Lactobacillus), a genome-scale metabolic model of Lacticaseibacillus rhamnosus. It holds 106 reactions.

Boundary reactions, extracellular, both ways: H+; L-methionine R-oxide; Pb; Glycine; L-alanylglycine; ala-L-Thr-L; ala-L-glu-L; Salicin; Cd2+; GLUM; D-Fructose; Glycerol-3-phosphate; H2O; Cu2+; D-Mannitol; Cys-Gly; GLCN; NH3; hexanesulfonate; Fe2+; Maltose; Glycerol; Gly-Met; Phosphate; L-Methionine; Choline sulfate; Zn2+; Choline; ala-L-asp-L; Sucrose; Melibiose; ethanesulfonate; Dulcose; Taurine; Gly-Phe; D-Serine; L-Serine; Xylose; D-Methionine; N-Acetyl-D-glucosamine; Butyro-betaine; Gly-Cys; Ursin; LACT; XAN; Gly-Gln; Riboflavin; Amylotriose; Sorbitol; D-Alanine; Mg; D-Mannose; Thyminose; Isethionate; butanesulfonate; L-Lysine; BET; Gly-Tyr; fe3; Na+; Mn2+; Co2+; ARSENOBETAINE; L-Methionine S-oxide; Hg2+; Ala-Leu; L-Cysteate; gly-asp-L; D-Glucose; MOPS; TRHL; D-Ribose; crotonobetaine; Sulfoacetate; gly-pro-L; Maltohexaose; Gly-Leu; O2; gly-glu-L; methanesulfonate; Ala-Gln; Uracil; L-Glutamine; met-L-ala-L; gly-asn-L; K+; Ala-His; Thiamin; CELB; L-Inositol; CO2; PAN; Spermidine; Ca2+; L-Arginine; L-Valine; L-Isoleucine; Folate; Sulfate; Cl-; Menaquinone 7; L-Tryptophan; Nicotinamide ribonucleotide; Heme; ocdca.
Boundary reactions, cytosol, both ways: Biomass.